AGORA2 Escherichia coli KTE19, a genome-scale metabolic model of Escherichia coli KTE19: subsystems with one or two reactions

- (Hydroxymethylphenyl)succinyl-CoA + Nicotinamide adenine dinucleotide <=> Benzoylsuccinyl-CoA + proton + Nicotinamide adenine dinucleotide - reduced in the cytosol. (3S)-3-Hydroxyacyl-CoA:NAD+ oxidoreductase, encoded by WE5_RS13715 or WE5_RS06135.
- 4-Methylmuconolactone <=> 3-Methylmuconolactone in the cytosol. 4-Carboxymethyl-4-methylbut-2-en-1,4-olide methylmutase, encoded by WP_001298348.1.
Subsystem: Toluene degradation

- 3-hydroxypropanoyl-CoA(4-) <=> Water + acryloyl-CoA(4-) in the cytosol. 3-Hydroxypropionyl-CoA hydro-lyase, encoded by (WE5_RS06135 or WP_016233750.1 or WE5_RS13715) or (WE5_RS16340 or WP_001069461.1).
Subsystem: Carbon fixation pathways in prokaryotes

- 2-Aminobut-2-enoate + Water <=> 2-Oxobutanoate + Ammonium in the cytosol. 2-Aminobut-2-enoate aminohydrolase (spontaneous), encoded by WE5_RS16000.
Subsystem: Glycine, serine and threonine metabolism

- Acyl coenzyme A + 1-Alkenylglycerophosphocholine <=> Choline plasmalogen + Coenzyme A + proton in the cytosol. Acyl-CoA:1-O-alk-1-enyl-glycero-3-phosphocholine 2-O-acyltransferase, encoded by WP_001213845.1.
Subsystem: Ether lipid metabolism

- Biuret + Water <=> Allophanate + Ammonium in the cytosol. biuret amidohydrolase, encoded by WE5_RS09050 or WP_000114984.1.
- Biuret + Water + proton <=> Carbon dioxide + Ammonium + Urea in the cytosol. Biuret amidohydrolase, encoded by WP_000114984.1 or WE5_RS09050.
Subsystem: Atrazine degradation

- Benzamide [extracellular space] <=> Benzamide [periplasm]. Benzamide diffusion extracellular to periplasm, no gene assigned.
Subsystem: Transport, extracellular

- (3S)-Citryl-CoA <=> Acetyl-CoA + proton + Oxaloacetate in the cytosol. (3S)-citryl-CoA oxaloacetate-lyase (acetyl-CoA-forming), encoded by WE5_RS20760 or WP_000478693.1.
Subsystem: C5-branched dibasic acid metabolism

- 2 Ferrocytochrome C + Hydrogen peroxide + 2 proton => 2 Ferricytochrome c + 2 Water in the cytosol. Cytochrome c peroxidase (EC 1.11.1.5), encoded by WP_000784838.1.
- Water + Diphosphate => proton + 2 hydrogenphosphate in the cytosol. Inorganic Diphosphatase (EC 3.6.1.1), encoded by WP_000055072.1 or WE5_RS04110.
Subsystem: Oxidative phosphorylation

- 25(S)-trihydroxycoprostanoyl-CoA + Nicotinamide adenine dinucleotide <=> 3a,7a-Dihydroxy-5b-24-oxocholestanoyl-CoA + proton + Nicotinamide adenine dinucleotide - reduced in the cytosol. 3alpha,7alpha,24-trihydroxy-5beta-cholestanoyl-CoA oxidoreductase (NAD), encoded by WE5_RS13715 or WE5_RS06135.
- 11-deoxycorticosterone <=> 20-Hydroxy-3-oxopregn-4-en-21-al in the cytosol. 11-Deoxycorticosterone ketol-isomerase, encoded by WP_000724159.1 or WE5_RS11500.
Subsystem: Steroid metabolism

- Water + Isochorismate => 2,3-Dihydro-2,3-dihydroxybenzoate + Pyruvate in the cytosol. isochorismatase (EC 3.3.2.1), encoded by WE5_RS00475 or (WE5_RS06260 or WP_016233921.1 or WP_016233690.1).
- 2,3-Dihydro-2,3-dihydroxybenzoate + Nicotinamide adenine dinucleotide <=> 2,3-Dihydroxybenzoate + proton + Nicotinamide adenine dinucleotide - reduced in the cytosol. 2,3-dihydro-2,3-dihydroxybenzoate dehydrogenase (EC 1.3.1.28), encoded by WE5_RS00470.
Subsystem: Biosynthesis of siderophore group nonribosomal peptides

- 2,3-Dimethylmalate <=> Propionate + Pyruvate in the cytosol. 2,3-Dimethylmalate pyruvate-lyase, encoded by WP_000639996.1.
Subsystem: Nicotine degradation

- 2-Oxoglutarate + Gibberellin A9 + O2 <=> Carbon dioxide + Gibberellin A4 + Succinate in the cytosol. (Gibberellin-9),2-oxoglutarate:oxygen oxidoreductase (3beta-hydroxylating), encoded by WP_001682640.1.
- 2-Oxoglutarate + Gibberellin 20 + O2 => Carbon dioxide + Gibberellin 1 + Succinate in the cytosol. (Gibberellin-20),2-oxoglutarate:oxygen oxidoreductase (3beta-hydroxylating), encoded by WP_001682640.1.
Subsystem: Diterpenoid biosynthesis

- Water + Lactulose => D-Fructose + D-Galactose in the cytosol. B-galactosidase (Lactulose), encoded by 1169338.3.4569_12.peg.
Subsystem: Heparan sulfate degradation

- L-Glutamyl-tRNA(Glu) + proton + Nicotinamide adenine dinucleotide phosphate - reduced => L-Glutamate 1-semialdehyde + Nicotinamide adenine dinucleotide phosphate + tRNA (Glu) in the cytosol. glutamyl-tRNA reductase (EC 1.2.1.70), encoded by WP_001313766.1 or WE5_RS20065.
- ATP + L-glutamate + tRNA (Glu) => AMP + L-Glutamyl-tRNA(Glu) + Diphosphate in the cytosol. Glutamyl-tRNA synthetase (EC 6.1.1.17), encoded by WE5_RS13490.
Subsystem: tRNA Charging

- Mercury + Nicotinamide adenine dinucleotide phosphate <=> proton + Hg2+ + Nicotinamide adenine dinucleotide phosphate - reduced in the cytosol. Hg:NADP+ oxidoreductase, encoded by WE5_RS15500.
Subsystem: Inorganic ion metabolism

- gibberellin A1(1-) + Water => GA2 + D-Galactose in the cytosol. Beta-Galactosidase (EC 3.2.1.23), encoded by WP_016233891.1 or WE5_RS01485.
Subsystem: Glycosphingolipid metabolism

- 5(S)-HPETE(1-) + 2 Reduced glutathione => 5(S)-HETE + Oxidized glutathione + Water in the cytosol. Glutathione Peroxidase (EC 1.11.1.9), encoded by WE5_RS17000 or WP_001154183.1.
Subsystem: Arachidonic acid metabolism

- 3a,7a-Dihydroxy-5b-24-oxocholestanoyl-CoA + Coenzyme A => chenodeoxycholoyl coenzyme a + Propanoyl-CoA in the cytosol. Propanoyl Coenzyme A C-Acyltransferase cytosolic, encoded by WP_024194283.1 or WE5_RS01495.
- Nicotinamide adenine dinucleotide + 5beta-cholestane-3alpha,7alpha,26-triol <=> proton + Nicotinamide adenine dinucleotide - reduced + 3alpha,7alpha-dihydroxy-5beta-cholestan-26-al in the cytosol. Alcohol Dehydrogenase Bile Acid Biosynthesis, encoded by WP_001764339.1 or WE5_RS01545 or WE5_RS00110 or WP_001058802.1 or WE5_RS18110 or WE5_RS07505 or WE5_RS19925.
Subsystem: Bile acid synthesis

- Protein serine <=> [Protein]-D-serine in the cytosol. [Protein]-L-serine epimerase, encoded by WP_000201829.1 or WE5_RS05530.
- ATP + Protein histidine => ADP + proton + Protein N-pros-phosphohistidine in the cytosol. ATP:protein-L-histidine N(pi)-phosphotransferase, encoded by WE5_RS13930 or WP_000095707.1 or WE5_RS09835.
Subsystem: Histone phosphorylation

- cis-2-Methyl-5-isopropylhexa-2,5-dienal + Water + Nicotinamide adenine dinucleotide <=> cis-2-Methyl-5-isopropylhexa-2,5-dienoic acid + 2 proton + Nicotinamide adenine dinucleotide - reduced in the cytosol. cis-2-Methyl-5-isopropylhexa-2,5-dienal dehydrogenase, encoded by WE5_RS08305 or WP_001289157.1 or WP_000799949.1.
- Water + Nicotinamide adenine dinucleotide + trans-2-Methyl-5-isopropylhexa-2,5-dienal <=> 2 proton + Nicotinamide adenine dinucleotide - reduced + trans-2-Methyl-5-isopropylhexa-2,5-dienoic acid in the cytosol. trans-2-Methyl-5-isopropylhexa-2,5-dienal dehydrogenase, encoded by WP_000799949.1 or WP_001289157.1 or WE5_RS08305.
Subsystem: Limonene and pinene degradation

- 2-Methylnaphthalene + Fumarate => Naphthyl-2-methyl-succinic acid in the cytosol. Spore photoproduct lyase (EC 4.1.99.-), encoded by WP_001076997.1.
- Naphthyl-2-methyl-succinic acid + Succinyl-CoA <=> Naphthyl-2-methyl-succinyl-CoA + Succinate in the cytosol. Acetyl-CoA:acetoacetyl-CoA transferase, alpha subunit (EC 2.8.3.8) (EC 2.8.3.-), encoded by (WE5_RS14275 or WE5_RS17080) and (WE5_RS14280 or WE5_RS17080).
Subsystem: Naphthalene degradation

- Ornithine <=> D-ornithinium(1+) in the cytosol. Ornithine racemase, encoded by WE5_RS13715 or WE5_RS06135.
Subsystem: D-Arginine and D-ornithine metabolism

- (Z)-Phenylacetaldehyde oxime <=> Benzyl cyanide + Water in the cytosol. (Z)-phenylacetaldehyde-oxime hydro-lyase, encoded by WE5_RS05085 or WE5_RS20185 or WP_016232986.1.
Subsystem: Cyanoamino acid metabolism

- Water + pantetheine => cysteaminium + (R)-Pantothenate in the cytosol. (R)-Pantetheine Amidohydrolase (EC 3.5.1.92), encoded by WE5_RS16850 or WP_000368502.1.
- N-[(R)-pantothenoyl]-L-cysteinate + ATP <=> N-((R)-4-Phosphopantothenoyl)-L-cysteine + ADP + proton in the cytosol. ATP:Pantothenate 4-Phosphotransferase (EC 2.7.1.33), encoded by WE5_RS05490.
Subsystem: CoA catabolism

- ATP + Lipoate <=> lipoyl-AMP(1-) + Diphosphate in the cytosol. RE1944 (EC 2.3.1.65), encoded by WE5_RS03435 or WE5_RS03430.
Subsystem: Lipoate metabolism

- 1,2-Dehydroreticulinium + Nicotinamide adenine dinucleotide phosphate - reduced <=> Nicotinamide adenine dinucleotide phosphate + (R)-Reticuline in the cytosol. (R)-reticuline:NADP+ oxidoreductase, encoded by WE5_RS07960.
- S-Adenosyl-L-methionine + Phospholipid olefinic fatty acid <=> S-Adenosyl-L-homocysteine + proton + Phospholipid methylene fatty acid in the cytosol. S-Adenosyl-L-methionine:unsaturated-phospholipid methyltransferase, encoded by WE5_RS06205.
Subsystem: Isoquinoline alkaloid biosynthesis

- Water + Sedoheptulose 1,7-bisphosphate => hydrogenphosphate + Sedoheptulose 7-phosphate in the cytosol. Sedoheptulose 1,7-bisphosphate 1-phosphohydrolase, encoded by WE5_RS15415.
Subsystem: Carbon fixation in photosynthetic organisms

- Water + Se-Adenosylselenohomocysteine => Adenosine + Selenohomocysteine in the cytosol. Se-Adenosylselenohomocysteine Hydrolase (EC 3.3.1.1), encoded by WE5_RS06260 or WP_016233921.1 or WP_016233690.1.
- ATP + Water + Selenide => AMP + hydrogenphosphate + Selenophosphate in the cytosol. Selenophosphate Synthase (EC 2.7.9.3), encoded by WE5_RS16740 or (WP_000371928.1 or WP_001304310.1).
Subsystem: Selenoamino acid metabolism